guanosine deoxyribonucleotides de novo biosynthesis II in an organism or community that the file does not name
Subsystem of filtered-Reactions.tbl (DriesClose/Validation-PaRMMoSaHN), a genome-scale metabolic model of an organism or community that the file does not name. It holds 21 reactions and 4 genes.

1. ATP:2'-deoxy-5-hydroxymethylcytidine-5'-diphosphate phosphotransferase (rxn00107_c0), EC 2.7.4.6
   ATP + 2'-Deoxy-5-hydroxymethylcytidine-5'-diphosphate <=> ADP + 2'-Deoxy-5-hydroxymethylcytidine-5'-triphosphate  (cytosol)
   Genes: OCPOBL_24870

2. ATP:UDP phosphotransferase (rxn00117_c0), EC 2.7.4.6
   ATP + UDP <=> ADP + UTP  (cytosol)
   Genes: OCPOBL_24870

3. Anaerobic Uridine desoxribonucleotide-triphosphate reductase (rxn90016_c0), EC 1.1.98.6
   H+ + Formate + UTP => CO2 + H2O + dUTP  (cytosol)
   Genes: OCPOBL_14595

4. ATP:dUDP phosphotransferase (rxn01678_c0), EC 2.7.4.6
   ATP + dUDP <=> ADP + dUTP  (cytosol)
   Genes: OCPOBL_24870

5. ATP:GDP phosphotransferase (rxn00237_c0), EC 2.7.4.6
   ATP + GDP <=> ADP + GTP  (cytosol)
   Genes: OCPOBL_24870

6. ATP:nucleoside-diphosphate phosphotransferase (rxn00238_c0), EC 2.7.4.6
   ATP + NDP <=> ADP + NTP  (cytosol)
   Genes: OCPOBL_24870

7. ATP:CDP phosphotransferase (rxn00409_c0), EC 2.7.4.6
   ATP + CDP <=> ADP + CTP  (cytosol)
   Genes: OCPOBL_24870

8. Anaerobic Cytosine desoxribonucleotide-triphosphate reductase (rxn90014_c0), EC 1.1.98.6
   H+ + Formate + CTP => CO2 + H2O + dCTP  (cytosol)
   Genes: OCPOBL_14595

9. ATP:dCDP phosphotransferase (rxn01673_c0), EC 2.7.4.6
   ATP + dCDP <=> ADP + dCTP  (cytosol)
   Genes: OCPOBL_24870

10. ATP:IDP phosphotransferase (rxn00515_c0), EC 2.7.4.6
   ATP + IDP <=> ADP + ITP  (cytosol)
   Genes: OCPOBL_24870

11. ATP:dTDP phosphotransferase (rxn01512_c0), EC 2.7.4.6
   ATP + dTDP <=> ADP + TTP  (cytosol)
   Genes: OCPOBL_24870

12. ATP:dIDP phosphotransferase (rxn02517_c0), EC 2.7.4.6
   ATP + dIDP <=> ADP + dITP  (cytosol)
   Genes: OCPOBL_24870

13. Anaerobic Adenosine desoxribonucleotide-triphosphate reductase (rxn90013_c0), EC 1.1.98.6
   H+ + ATP + Formate => CO2 + H2O + dATP  (cytosol)
   Genes: OCPOBL_14595

14. ATP:dADP phosphotransferase (rxn00839_c0), EC 2.7.4.6
   ATP + dADP <=> ADP + dATP  (cytosol)
   Genes: OCPOBL_24870

15. Anaerobic Guanine desoxribonucleotide-triphosphate reductase (rxn90015_c0), EC 1.1.98.6
   H+ + Formate + GTP => CO2 + H2O + dGTP  (cytosol)
   Genes: OCPOBL_14595

16. ATP:dGDP phosphotransferase (rxn01353_c0), EC 2.7.4.6
   ATP + dGDP <=> ADP + dGTP  (cytosol)
   Genes: OCPOBL_24870

17. 2'-Deoxyadenosine 5'-diphosphate:oxidized-thioredoxin 2'-oxidoreductase (rxn05231_c0), EC 1.17.4.1
   ADP + trdrd => H2O + dADP + trdox  (cytosol)
   Genes: OCPOBL_02510 and OCPOBL_02515

18. 2'-Deoxyribonucleoside diphosphate:oxidized-thioredoxin 2'-oxidoreductase (rxn06641_c0), EC 1.17.4.1
   H2O + trdox + 2'-Deoxyribonucleoside diphosphate <=> trdrd + Ribonucleoside diphosphate  (cytosol)
   Genes: OCPOBL_02510 and OCPOBL_02515

19. 2'-Deoxyguanosine 5'-diphosphate:oxidized-thioredoxin 2'-oxidoreductase (rxn05233_c0), EC 1.17.4.1
   GDP + trdrd => H2O + dGDP + trdox  (cytosol)
   Genes: OCPOBL_02510 and OCPOBL_02515

20. 2'-Deoxyuridine 5'-diphosphate:oxidized-thioredoxin 2'-oxidoreductase (rxn06075_c0), EC 1.17.4.1
   UDP + trdrd => H2O + dUDP + trdox  (cytosol)
   Genes: OCPOBL_02510 and OCPOBL_02515

21. 2'-Deoxycytidine diphosphate:oxidized-thioredoxin 2'-oxidoreductase (rxn06076_c0), EC 1.17.4.1
   CDP + trdrd => H2O + dCDP + trdox  (cytosol)
   Genes: OCPOBL_02510 and OCPOBL_02515

Genes: OCPOBL_24870, OCPOBL_02510, OCPOBL_02515, OCPOBL_14595